flavin biosynthesis II (archaea) in Lactiplantibacillus plantarum WCFS1
Subsystem of LPL_RA11 (Devlin-Moyer/macaw), a genome-scale metabolic model of Lactiplantibacillus plantarum WCFS1. It holds 4 reactions and 7 genes.

reaction | equation | compartment | EC | gene rule | PMID
FAD synthetase;FMN adenylyltransferase | ATP + FMN + H+ -> FAD + diphosphate | system | 2.7.7.2 | lp_0850 or lp_2031 | -
5-amino-6-(5-phospho-D-ribitylamino)uracil phosphatase | 5-amino-6-(5-phospho-D-ribitylamino)uracil + H2O -> 5-amino-6-(D-ribitylamino)uracil + phosphate | system | 3.1.3.104 | lp_0395 or lp_0805 or lp_1876 | -
6,7-dimethyl-8-ribityllumazine synthase | 5-amino-6-(D-ribitylamino)uracil + 1-deoxy-L-glycero-tetrulose 4-phosphate -> 6,7-dimethyl-8-(1-D-ribityl)lumazine + H+ + phosphate + 2 H2O | system | 2.5.1.78 | lp_1438 | -
riboflavine synthetase;riboflavin synthase;riboflaving synthase | 2 6,7-dimethyl-8-(1-D-ribityl)lumazine + H+ -> 5-amino-6-(D-ribitylamino)uracil + riboflavin | system | 2.5.1.9 | lp_1436 | -

Genes: lp_0850, lp_2031, lp_0395, lp_0805, lp_1876, lp_1438, lp_1436